Beta-alanine metabolism in Homo sapiens
Subsystem of ecModel_batch (SysBioChalmers/EnzymeConstrained_humanModels), a genome-scale metabolic model of Homo sapiens. It holds 16 reactions and 8 genes.

1. (arm)
   aspartate + H+ => pmet_HMR_4174  (cytosol)
   Genes: GAD1 or GAD2

2. (No1)
   pmet_HMR_4174 [cytosol] + 3.6075e-05 prot_Q99259 [extracellular] => beta-alanine [cytosol] + CO2 [cytosol]
   Genes: GAD1

3. (No2)
   pmet_HMR_4174 [cytosol] + 3.6075e-05 prot_Q05329 [extracellular] => beta-alanine [cytosol] + CO2 [cytosol]
   Genes: GAD2

4. (arm)
   carnosine + H2O => pmet_HMR_4427  (cytosol)
   Genes: CNDP2 or CNDP1

5. (No1)
   4.4803e-06 prot_Q96KP4 [extracellular] + pmet_HMR_4427 [cytosol] => beta-alanine [cytosol] + histidine [cytosol]
   Genes: CNDP2

6. (No2)
   2.0129e-06 prot_Q96KN2 [extracellular] + pmet_HMR_4427 [cytosol] => beta-alanine [cytosol] + histidine [cytosol]
   Genes: CNDP1

7. (No1)
   3-oxopropanoate [mitochondria] + glutamate [mitochondria] + 9.5238e-06 prot_P80404 [extracellular] => AKG [mitochondria] + beta-alanine [mitochondria]
   Genes: ABAT

8. (reversible) (No1)
   AKG [mitochondria] + beta-alanine [mitochondria] + 9.5238e-06 prot_P80404 [extracellular] => 3-oxopropanoate [mitochondria] + glutamate [mitochondria]
   Genes: ABAT

9. (arm)
   acrylyl-CoA + H2O => pmet_HMR_4735  (mitochondria)
   Genes: HADHA or EHHADH or ECHS1

10. (No1)
   2.3837e-06 prot_P40939 [extracellular] + pmet_HMR_4735 [mitochondria] => 3-hydroxypropionyl-CoA [mitochondria]
   Genes: HADHA

11. (reversible) (arm)
   3-hydroxypropionyl-CoA => pmet_HMR_4735_REV  (mitochondria)
   Genes: HADHA or EHHADH or ECHS1

12. (reversible) (No1)
   2.3837e-06 prot_P40939 [extracellular] + pmet_HMR_4735_REV [mitochondria] => acrylyl-CoA [mitochondria] + H2O [mitochondria]
   Genes: HADHA

13. (reversible) (No2)
   1.5288e-07 prot_Q08426 [extracellular] + pmet_HMR_4735_REV [mitochondria] => acrylyl-CoA [mitochondria] + H2O [mitochondria]
   Genes: EHHADH

14. (reversible) (No3)
   4.9017e-08 prot_P30084 [extracellular] + pmet_HMR_4735_REV [mitochondria] => acrylyl-CoA [mitochondria] + H2O [mitochondria]
   Genes: ECHS1

15. (No2)
   1.5288e-07 prot_Q08426 [extracellular] + pmet_HMR_4735 [mitochondria] => 3-hydroxypropionyl-CoA [mitochondria]
   Genes: EHHADH

16. (No3)
   4.9017e-08 prot_P30084 [extracellular] + pmet_HMR_4735 [mitochondria] => 3-hydroxypropionyl-CoA [mitochondria]
   Genes: ECHS1

Genes: GAD1, GAD2, ABAT, CNDP2, CNDP1, HADHA, EHHADH, ECHS1